Cardiolipin Biosynthesis CL(i-14:0/i-12:0/i-12:0/a-15:0) (SMP0061757, PW062709)

Organism: Homo sapiens
Category: Disease

Summary
Cardiolipin (CL) is an important component of the inner mitochondrial membrane where it constitutes about 20% of the total lipid composition. It is essential for the optimal function of numerous enzymes that are involved in mitochondrial energy metabolism. (Wikipedia) Cardiolipin biosynthesis occurs mainly in the mitochondria, but there also exists an alternative synthesis route for CDP-diacylglycerol that takes place in the endoplasmic reticulum. This second route may supplement this pathway. All membrane-localized enzymes are coloured dark green in the image. First, dihydroxyacetone phosphate (or glycerone phosphate) from glycolysis is used by the cytosolic enzyme glycerol-3-phosphate dehydrogenase [NAD(+)] to synthesize sn-glycerol 3-phosphate. Second, the mitochondrial outer membrane enzyme glycerol-3-phosphate acyltransferase esterifies an acyl-group to the sn-1 position of sn-glycerol 3-phosphate to form 1-acyl-sn-glycerol 3-phosphate (lysophosphatidic acid or LPA). Third, the enzyme 1-acyl-sn-glycerol-3-phosphate acyltransferase converts LPA into phosphatidic acid (PA or 1,2-diacyl-sn-glycerol 3-phosphate) by esterifying an acyl-group to the sn-2 position of the glycerol backbone. PA is then transferred to the inner mitochondrial membrane to continue cardiolipin synthesis. Fourth, magnesium-dependent phosphatidate cytidylyltransferase catalyzes the conversion of PA into CDP-diacylglycerol. Fifth, CDP-diacylglycerol--glycerol-3-phosphate 3-phosphatidyltransferase synthesizes phosphatidylglycerophosphate (PGP). Sixth, phosphatidylglycerophosphatase and protein-tyrosine phosphatase dephosphorylates PGP to form phosphatidylglycerol (PG). Last, cardiolipin synthase catalyzes the synthesis of cardiolipin by transferring a phosphatidyl group from a second CDP-diacylglycerol to PG. It requires a divalent metal cation cofactor. Newly synthesized cardiolipins undergo remodeling, a process carried out by the enzyme tafazzin. A mutated tafazzin gene disrupts this post-synthetic remodeling and causes Barth syndrome (BTHS), an X-linked human disease (PMID: 16973164). BTHS patients seem to lack acyl specificity and consequently, many potential cardiolipin species can exist (PMID: 16226238).

Proteins
Phosphatidate cytidylyltransferase 2 (CDS2, O95674); Cardiolipin synthase (CRLS1, Q9UJA2); CDP-diacylglycerol--glycerol-3-phosphate 3-phosphatidyltransferase, mitochondrial (PGS1, Q32NB8); Glycerol-3-phosphate acyltransferase 1, mitochondrial (GPAM, Q9HCL2); Glycerol-3-phosphate dehydrogenase [NAD(+)], cytoplasmic (GPD1, P21695); Phosphatidylglycerophosphatase and protein-tyrosine phosphatase 1 (PTPMT1, Q8WUK0); 1-acyl-sn-glycerol-3-phosphate acyltransferase epsilon (AGPAT5, Q9NUQ2)

Metabolites
CDP-DG(i-12:0/a-15:0); CDP-DG(i-14:0/i-12:0); CL(i-14:0/i-12:0/i-12:0/a-15:0); Coenzyme A; Cytidine monophosphate; Cytidine triphosphate; Dihydroxyacetone phosphate; Glycerol 3-phosphate; Hydrogen Ion; Isododecanoyl-CoA; Isotetradecanoyl-CoA; LPA(i-14:0/0:0); NAD; NADH; PA(i-14:0/i-12:0); PG(i-14:0/i-12:0); PGP(i-14:0/i-12:0); Phosphate; Pyrophosphate; Water

Steps
1. NADH + Dihydroxyacetone phosphate + Hydrogen Ion => NAD + Glycerol 3-phosphate; catalyst: Glycerol-3-phosphate dehydrogenase [NAD(+)], cytoplasmic (GPD1)
2. Isotetradecanoyl-CoA + Glycerol 3-phosphate => Coenzyme A + LPA(i-14:0/0:0); catalyst: Glycerol-3-phosphate acyltransferase 1, mitochondrial (GPAM)
3. LPA(i-14:0/0:0) + Isododecanoyl-CoA => Coenzyme A + PA(i-14:0/i-12:0); catalyst: 1-acyl-sn-glycerol-3-phosphate acyltransferase epsilon (AGPAT5)
4. PA(i-14:0/i-12:0) + Cytidine triphosphate => CDP-DG(i-14:0/i-12:0) + Pyrophosphate; catalyst: Phosphatidate cytidylyltransferase 2 (CDS2); EC 2.7.7.41
5. CDP-DG(i-14:0/i-12:0) + Glycerol 3-phosphate => Cytidine monophosphate + PGP(i-14:0/i-12:0); catalyst: CDP-diacylglycerol--glycerol-3-phosphate 3-phosphatidyltransferase, mitochondrial (PGS1); EC 2.7.8.5
6. Water + PGP(i-14:0/i-12:0) => PG(i-14:0/i-12:0) + Phosphate; catalyst: Phosphatidylglycerophosphatase and protein-tyrosine phosphatase 1 (PTPMT1)
7. PG(i-14:0/i-12:0) + CDP-DG(i-12:0/a-15:0) => Cytidine monophosphate + CL(i-14:0/i-12:0/i-12:0/a-15:0); catalyst: Cardiolipin synthase (CRLS1)

Linked pathways
Glycolysis via Dihydroxyacetone phosphate

References
PMID 16678169, PMID 21173190, PMID 22409430, PMID 18238778, PMID 16460752, PMID 24549054, PMID 7772607, PMID 14702039, PMID 17974005